# Sulfur Metabolism (Ethanesulfonate) (SMP0436610)

Organism: Aeromonas jandaei Riv2
Category: Metabolite Pathway / Metabolic
Propagated by homology from SMP0000942

## Description
The sulfur metabolism pathway starts in three possible ways. The first is the uptake of sulfate through an active transport reaction via a sulfate transport system containing an ATP-binding protein which hydrolyses ATP. Sulfate is converted by the sulfate adenylyltransferase enzymatic complex to adenosine phosphosulfate through the addition of adenine from a molecule of ATP, along with one phosphate group. Adenosine phosphosulfate is further converted to phoaphoadenosine phosphosulfate through an ATP hydrolysis and dehydrogenation reaction by the adenylyl-sulfate kinase. Phoaphoadenosine phosphosulfate is finally dehydrogenated and converted to sulfite by phosphoadenosine phosphosulfate reductase. This reaction requires magnesium, and adenosine 3',5'-diphosphate is the bi-product. A thioredoxin is also oxidized. Sulfite can also be produced from the dehydrogenation of cyanide along with the conversion of thiosulfate to thiocyanate by the thiosulfate sulfurtransferase enzymatic complex. Sulfite next undergoes a series of reactions that lead to the production of pyruvic acid, which is a precursor for pathways such as gluconeogenesis. The first reaction in this series is the conversion of sulfite to hydrogen sulfide through hygrogenation and the deoxygenation of sulfite to form a water molecule. The reaction is catalyzed by the sulfite reductase [NADPH] flavoprotein alpha and beta components. Siroheme, 4Fe-4S, flavin mononucleotide, and FAD function as cofactors or prosthetic groups. Hydrogen sulfide next undergoes dehydrogenation in a reversible reaction to form L-Cysteine and acetic acid, via the cysteine synthase complex and the coenzyme pyridoxal 5'-phosphate. L-Cysteine is dehydrogenated and converted to 2-aminoacrylic acid (a bronsted acid) and hydrogen sulfide(which may be reused) by a larger enzymatic complex composed of cysteine synthase A/B, protein malY, cystathionine-β-lyase, and tryptophanase, along with the coenzyme pyridoxal 5'-phosphate. 2-aminoacrylic acid isomerizes to 2-iminopropanoate, which along with a water molecule and a hydrogen ion is lastly converted to pyruvic acid and ammonium in a spontaneous fashion. The second possible initial starting point for sulfur metabolism is the import of taurine(an alternate sulfur source) into the cytoplasm via the taurine ABC transporter complex. Taurine, oxoglutaric acid, and oxygen are converted to sulfite by the alpha-ketoglutarate-dependent taurine dioxygenase. Carbon dioxide, succinic acid, and aminoacetaldehyde are bi-products of this reaction. Sulfite next enters pyruvic acid synthesis as already described. The third variant of sulfur metabolism starts with the import of an alkyl sulfate, in this case 1-butanesulfonate, into the cytoplasm via an aliphatic sulfonate ABC transporter complex which hydrolyses ATP. 1-butanesulfonate is dehydrogenated and along with oxygen is converted to sulfite and betaine aldehyde by the FMNH2-dependent alkanesulfonate monooxygenase enzyme. Water and flavin mononucleotide(which is used in a subsequent reaction as a prosthetic group) are also produced. Sulfite is next converted to pyruvic acid by the process already described.